Oscillatoria-nigro-viridis (paromita98/RECONSTRUCTION-OF-GENOME-SCALE-METABOLIC-MODEL): mycobacterial sulfolipid biosynthesis
Organism: an organism or community that the file does not name
6 reactions and 3 genes.

1. Dodecanoyl-[acyl-carrier-protein] hydrolase (rxn06556_c0), EC 3.1.2.21
   H2O + Dodecanoyl-ACP → H+ + ACP + ddca  (cytosol)
   Genes: NC_019729_1_3265960_3268197 or NC_019729_1_4676274_4674046 or NC_019763_1_259536_257080

2. fatty-acyl-ACP hydrolase (rxn08433_c0), EC 3.1.2.14
   H2O + Decanoyl-ACP → H+ + ACP + Decanoate  (cytosol)

3. fatty-acyl-ACP hydrolase (rxn08434_c0), EC 3.1.2.14
   H2O + Myristoyl-ACP → H+ + ACP + Myristic acid  (cytosol)

4. fatty-acyl-ACP hydrolase (rxn08438_c0), EC 3.1.2.14
   H2O + Octanoyl-ACP → H+ + ACP + octanoate  (cytosol)

5. fatty-acyl-ACP hydrolase (rxn09456_c0), EC 3.1.2.14
   H2O + Octadecanoyl-ACP → H+ + ACP + ocdca  (cytosol)

6. RXN-9548 (rxn34724_c0), EC 3.1.2.14
   H2O + Stearoyl-[acyl-carrier protein] → H+ + ACP + ocdca  (cytosol)

Genes: NC_019729_1_3265960_3268197, NC_019729_1_4676274_4674046, NC_019763_1_259536_257080